Organism: Escherichia coli UMN026
Category: Metabolite Pathway / Metabolic

Description
Phospholipids are membrane components in E. coli. The major phospholipids of E. coli are phosphatidylethanolamine, phosphatidylglycerol, and cardiolipin. All phospholipids contain sn-glycerol-3-phosphate esterified with fatty acids at the sn-1 and sn-2 positions. The reaction starts from a glycerone phosphate (dihydroxyacetone phosphate) produced in glycolysis. The glycerone phosphate is transformed into an sn-glycerol 3-phosphate (glycerol 3 phosphate) by NADPH-driven glycerol-3-phosphate dehydrogenase. sn-Glycerol 3-phosphate is transformed to a 1-acyl-sn-glycerol 3-phosphate (lysophosphatidic acid). This can be achieved by an sn-glycerol-3-phosphate acyltransferase that interacts either with a long-chain acyl-CoA or with an acyl-[acp]. The 1-acyl-sn-glycerol 3-phosphate is transformed into a 1,2-diacyl-sn-glycerol 3-phosphate (phosphatidic acid) through a 1-acylglycerol-3-phosphate O-acyltransferase. This compound is then converted into a CPD-diacylglycerol through a CTP phosphatidate cytididyltransferase. CPD-diacylglycerol can be transformed either into an L-1-phosphatidylserine or an L-1-phosphatidylglycerol-phosphate through a phosphatidylserine synthase or a phosphatidylglycerophosphate synthase, respectively. The L-1-phosphatidylserine transforms into L-1-phosphatidylethanolamine through a phosphatidylserine decarboxylase. On the other hand, L-1-phosphatidylglycerol-phosphate gets transformed into an L-1-phosphatidyl-glycerol through a phosphatidylglycerophosphatase. These 2 products combine to produce a cardiolipin and an ethanolamine. The L-1 phosphatidyl-glycerol can also interact with cardiolipin synthase resulting in a glycerol and a cardiolipin.

References
PMID 8041620, PMID 9278503, PMID 16738553, PMID 10074094, PMID 6251087, PMID 6997313, PMID 1557036, PMID 2995358, PMID 2002065, PMID 9205837, PMID 3042771, PMID 7610040, PMID 3003065, PMID 8195097, PMID 9097040, PMID 2846511, PMID 8940025

Pathway: Phospholipid Biosynthesis CL(10:0/16:1(9Z)/10:0/16:1(9Z)) (SMP0565865)